SRR9222117.asm1 (Gibbons-Lab/2021_microbiome_course_data): Oxidoreduction of electron transfer metabolites
Organism: an organism or community that the file does not name
4 reactions and 6 genes.
The model file names no subsystems; reactions are grouped by the subsystem or pathway that their identifiers have in BiGG, VMH, KEGG or MetaCyc, so a group may be only a fragment of its pathway.

- Carbon monoxide + Oxidized ferredoxin + H2O -> CO2 + Reduced ferredoxin + 2 H+ in the cytosol. CO2FO, encoded by k141_7_120.
- Oxidized ferredoxin + Hydrogen -> Reduced ferredoxin + 2 H+ in the cytosol. FNRR3, encoded by k141_115_104 or k141_79_127.
- 4.5 H+ [cytosol] + Nicotinamide adenine dinucleotide - reduced [cytosol] + Ubiquinone-8 [cytosol] -> 3.5 H+ [extracellular space] + Nicotinamide adenine dinucleotide [cytosol] + Ubiquinol-8 [cytosol]. NADH dehydrogenase (ubiquinone-8 & 3.5 protons) (EC 1.6.5.3), encoded by k141_115_104 and k141_115_105 and k141_115_113. MetaNetX MNXR101873.
- H+ + Nicotinamide adenine dinucleotide phosphate - reduced + Succinyl-CoA <-> Coenzyme A + Nicotinamide adenine dinucleotide phosphate + Succinic semialdehyde in the cytosol. Succinyl-coA reductase (NADPH) (EC 1.2.1.76), encoded by k141_115_33. Rhea 26450, 26451; KEGG R09280; MetaNetX MNXR104542.

Genes: k141_7_120, k141_115_104, k141_79_127, k141_115_105, k141_115_113, k141_115_33